AGORA2 Haemophilus sputorum CCUG 13788: Nucleotide salvage pathway
Organism: Haemophilus sputorum CCUG 13788
4 reactions and 4 genes.
Reactions are grouped by the subsystem they have in other AGORA2 strains.

1. Adenine Phosphoribosyltransferase, EC 2.4.2.7, 2.4.2.8
   Adenine + 5-Phospho-alpha-D-ribose 1-diphosphate => AMP + Diphosphate  (cytoplasm)
   Genes: g.23371.CDS.1637

2. Guanine Phosphoribosyltransferase, EC 2.4.2.22, 2.4.2.7, 2.4.2.8
   Guanine + 5-Phospho-alpha-D-ribose 1-diphosphate => GMP + Diphosphate  (cytoplasm)
   Genes: g.23371.CDS.1808 or g.23371.CDS.1906

3. Hypoxanthine Phosphoribosyltransferase (Hypoxanthine), EC 2.4.2.8
   Hypoxanthine + 5-Phospho-alpha-D-ribose 1-diphosphate => IMP + Diphosphate  (cytoplasm)
   Genes: g.23371.CDS.1808

4. uracil phosphoribosyltransferase, EC 2.4.2.9
   5-Phospho-alpha-D-ribose 1-diphosphate + uracil => Diphosphate + UMP  (cytoplasm)
   Genes: unknown gene and g.23371.CDS.488